Path2Models BMID000000142663: beta-Alanine metabolism
Organism: Glaciecola psychrophila 170
6 reactions and 10 genes.
The model assigns no subsystems; reactions are grouped by the KEGG pathway of their KEGG reaction, so a group may be only a fragment of its pathway. Arrows are two-way because the pipeline did not curate directions.

1. S-adenosylmethioninamine:spermidine 3-aminopropyltransferase (MNXR4895_i), EC 2.5.1.16, 2.5.1.22
   H(+) + 5'-S-methyl-5'-thioadenosine + spermine(4+) ⇌ spermidine(3+) + S-adenosylmethioninaminium  (intracellular)
   Genes: C427_2690

2. 3-Hydroxypropionyl-CoA hydro-lyase (MNXR4458_i), EC 4.2.1.116, 4.2.1.17
   H2O + acryloyl-CoA(4-) ⇌ 3-hydroxypropanoyl-CoA(4-)  (intracellular)
   Genes: C427_1899 or C427_2667 or C427_3755 or C427_4389 or C427_5358

3. (R)-Pantoate:beta-alanine ligase (AMP-forming) (MNXR4088_i), EC 6.3.2.1
   H(+) + diphosphate(3-) + AMP + (R)-pantothenate ⇌ beta-alanine zwitterion + ATP + (R)-pantoate  (intracellular)
   Genes: C427_0541

4. L-aspartate 1-carboxy-lyase (beta-alanine-forming) (MNXR855_i), EC 4.1.1.11, 4.1.1.15
   H(+) + L-aspartate(1-) ⇌ CO(2) + beta-alanine zwitterion  (intracellular)
   Genes: C427_0542

5. 3-Oxopropanoate:NAD+ oxidoreductase (decarboxylating, CoA-acetylating) (MNXR3607_i), EC 1.2.1.-, 1.2.1.18, 1.2.1.27
   CoA + 3-oxopropanoate + NAD(+) ⇌ NADH(2-) + CO(2) + acetyl-CoA(4-)  (intracellular)
   Genes: C427_0838 or C427_4627

6. 3-Oxopropanoate:NADP+ oxidoreductase (decarboxylating, CoA-acetylating) (MNXR5704_i), EC 1.2.1.-, 1.2.1.18
   CO(2) + acetyl-CoA(4-) + NADPH ⇌ CoA + 3-oxopropanoate + NADP(+)  (intracellular)
   Genes: C427_0838 or C427_4627